Path2Models BMID000000142681: Caprolactam degradation
Organism: Escherichia coli (strain ATCC 33849 / DSM 4235 / NCIB 12045 / K12 / DH1)
2 reactions and 5 genes.
The model assigns no subsystems; reactions are grouped by the KEGG pathway of their KEGG reaction, so a group may be only a fragment of its pathway. Arrows are two-way because the pipeline did not curate directions.

- H2O + 2,3-didehydroadipoyl-CoA <-> 3-hydroxyadipyl-CoA in the intracellular. (3S)-3-hydroxyacyl-CoA hydro-lyase (EC 4.2.1.17), encoded by ECDH1ME8569_1337 or ECDH1ME8569_2279 or ECDH1ME8569_3723.
- H(+) + NADH(2-) + 3-oxoadipyl-CoA(5-) <-> 3-hydroxyadipyl-CoA + NAD(+) in the intracellular. (S)-3-hydroxyacyl-CoA:NAD+ oxidoreductase (EC 1.1.1.157, 1.1.1.35), encoded by ECDH1ME8569_1339 or ECDH1ME8569_2279 or ECDH1ME8569_3723 or MetaCyc_GJMW_2297_MONOMER.